L-Carnitine Degradation I (SMP0469674)

Organism: Capnocytophaga ochracea DSM 7271
Category: Metabolite Pathway / Metabolic
Propagated by homology from SMP0002051

Summary
L-Carnitine can stimulate anaerobic growth of E.coli when exogenous electron acceptors (i.e. nitrate, etc.) are absent. During anaerobic growth, E.coli can reduce L-carnitine to γ-butyrobetaine by CoA-linked intermediates when carbon and nitrogen are present in the system. Therefore, L-carnitine may act as external electron acceptor for anaerobic growth as well as generation of an osmoprotectant for cell.